# D-Amino acid metabolism - Saccharolobus islandicus M.14.25
KEGG pathway sia00470
Organism: Saccharolobus islandicus M.14.25 (Prokaryotes > Archaea > Thermoproteota > Saccharolobus)
The steps and any description are KEGG's general ones. This genome's genes are matched to them by orthology.
Class: Metabolism > Metabolism of other amino acids

[Reactions]
  2,5-Dioxopentanoate => 2-Oxoglutarate. 2,5-Dioxopentanoate + NADP+ + H2O <=> 2-Oxoglutarate + NADPH + H+ (R00264, EC 1.2.1.26). Catalysed by 2,5-dioxopentanoate dehydrogenase: M1425_2246.
  D-Glutamine => D-Glutamate. D-Glutamine + H2O <=> D-Glutamate + Ammonia (R01579, EC 3.5.1.2). Catalysed by phosphoribosylformylglycinamidine synthase subunit PurQ / glutaminase: M1425_1504.
